Terpenoid backbone biosynthesis in Staphylococcus aureus subsp aureus CIG149
Subsystem of AGORA2 Staphylococcus aureus subsp aureus CIG149, a genome-scale metabolic model of Staphylococcus aureus subsp aureus CIG149, version 2.01. It holds 8 reactions and 5 genes.

reaction | equation | compartment | EC | gene rule | PMID
1-deoxy-D-xylulose 5-phosphate synthase | Glyceraldehyde 3-phosphate + H+ + Pyruvate -> CO2 + 1-deoxy-D-xylulose 5-phosphate | cytosol | 4.1.3.37 | - | -
geranylgeranyltranstransferase | 2-trans,6-trans,10-trans-geranylgeranyl diphosphate(3-) + Isopentenyl diphosphate -> all-trans-Pentaprenyl diphosphate + Diphosphate | cytosol | 2.5.1.81 | DH47_RS14465 or DH47_RS14475 | -
trans-pentaprenyltranstransferase | Isopentenyl diphosphate + all-trans-Pentaprenyl diphosphate -> all-trans-Hexaprenyl diphosphate + Diphosphate | cytosol | 2.5.1.90 | DH47_RS14465 or DH47_RS14475 | -
trans-hexaprenyltranstransferase | all-trans-Hexaprenyl diphosphate + Isopentenyl diphosphate -> all-trans-Heptaprenyl diphosphate + Diphosphate | cytosol | 2.5.1.30 | DH47_RS14475 and DH47_RS14465 | -
all-trans-Heptaprenyltransferase | all-trans-Heptaprenyl diphosphate + Isopentenyl diphosphate -> all-trans-Octaprenyl diphosphate + Diphosphate | cytosol | 2.5.1.90 | - | -
2-C-methyl-D-erythritol 4-phosphate cytidylyltransferase | 2-C-methyl-D-erythritol 4-phosphate + CTP + H+ -> 4-(cytidine 5-diphospho)-2-C-methyl-D-erythritol + Diphosphate | cytosol | 2.7.7.60 | DH47_RS08290 or DH47_RS08520 | -
4-(cytidine 5-diphospho)-2-C-methyl-D-erythritol kinase | 4-(cytidine 5-diphospho)-2-C-methyl-D-erythritol + ATP -> 2-phospho-4-(cytidine 5-diphospho)-2-C-methyl-D-erythritol + ADP + H+ | cytosol | 2.7.1.148 | DH47_RS09760 | -
prenyl transferase | Farnesyl diphosphate + 4 Isopentenyl diphosphate -> all-trans-Heptaprenyl diphosphate + 4 Diphosphate | cytosol | 2.5.1.30 | - | -

Genes: DH47_RS09760, DH47_RS14465, DH47_RS14475, DH47_RS08290, DH47_RS08520